iNF518 (Fxe/biomodels): genome-scale metabolic model of Lactococcus lactis
File iNF518.xml in the GitHub repository Fxe/biomodels.

The model has 754 reactions, 650 metabolites and 517 genes. Metabolites by compartment: cytoplasm 545, extracellular 105.

Subsystems (reactions, genes):
- Exchange: 479, 338
- Transport: 90, 70
- Amino Acid Metabolism: 51, 41
- Nucleotide Salvage Pathways: 27, 9
- Folate Metabolism: 20, 15
- GlycolysisGluconeogenesis: 10, 13
- Cofactor and Prosthetic Group Biosynthesis: 8, 8
- Methionine Metabolism: 7, 5
- Pyruvate metabolism: 7, 13
- Alternate Carbon Metabolism: 6, 11
- Vitamins Cofactor Biosynthesis: 6, 6
- Arginine and Proline Metabolism: 5, 7
- Cysteine Metabolism: 4, 4
- Sterol Biosynthesis: 4, 4
- Cell Envelope Biosynthesis: 4, 4
- Tyrosine Tryptophan and Phenylalanine Metabolism: 3, 4
- Carbohydrate Metabolism: 3, 3
- Central Metabolism: 2, 1
- Nucleotide Metabolism: 2, 3
- Transport Extracellular: 2, 6
- Valine leucine and isoleucine metabolism: 2, 1
- Glycine and Serine Metabolism: 2, 2
- Cplx Carb: 2, 2
- Putative: 1, 1
- Alanine and aspartate metabolism: 1, 1
- Putative Transporters: 1, 1
- Glutamate metabolism: 1, 1
- Other: 1, 0
- Pentose Phosphate Cycle: 1, 2
- Lipid Cell Wall Metabolism: 1, 1
- amino acid metabolism: 1, 1

Biomass reaction biomass equation LLA specific: 0.0064 Polysaccharide units Lactis specific + 0.00074 DNA composition lactis specific + 0.00015 Lipoteichoic acid n16 with 0 38 ala and 062 gal + 0.119 peptidoglycan + 0.004201 Protein for biomass lactis specific v3 + 0.00329 RNA biosynthesis lactis + 39.4 ATP + 0.000138 Cardiolipin lactis specific + 0.0002 Coenzyme_A + 9.6e-05 diglucosyl 1 2 diacylglycerol + 39.4 H2O + 1.3e-05 1 lysyl phosphatidyl glycerol lactis specific + 1.3e-05 monoglucosyl 1 2 diacylglycerol + 0.002 Nicotinamide adenine dinucleotide + 6.1e-05 Phospatidylglycerol Lactis specific + 1e-05 5 6 7 8 Tetrahydrofolate + 1e-05 Thiamine_diphosphate + 0.0002 Undecaprenyl_diphosphate => 39.4 ADP + 39.4 H + 39.4 Phosphate

Biomass reaction biomass equation LLA specific: 0.0064 Polysaccharide units Lactis specific + 0.00074 DNA composition lactis specific + 0.00015 Lipoteichoic acid n16 with 0 38 ala and 062 gal + 0.119 peptidoglycan + 0.004201 Protein for biomass lactis specific v3 + 0.00329 RNA biosynthesis lactis + 0.000138 Cardiolipin lactis specific + 0.0002 Coenzyme_A + 9.6e-05 diglucosyl 1 2 diacylglycerol + H2O + 1.3e-05 1 lysyl phosphatidyl glycerol lactis specific + 1.3e-05 monoglucosyl 1 2 diacylglycerol + 0.002 Nicotinamide adenine dinucleotide + 6.1e-05 Phospatidylglycerol Lactis specific + 1e-05 5 6 7 8 Tetrahydrofolate + 1e-05 Thiamine_diphosphate + 0.0002 Undecaprenyl_diphosphate =>